KBase model GCF_000215085.1: Reactions with no subsystem (part 2 of 2)
Organism: Desulforamulus ruminis DSM 2154
221 reactions and 178 genes.

reaction | equation | compartment | EC | gene rule | PMID
rxn05434_c0: 6-methyl-trans-oct-2-enoyl-ACP:NAD+ oxidoreductase (A-specific) | NADH + H+ + 6-methyl-trans-oct-2-enoyl-ACP → NAD + 6-methyl-octanoyl-ACP | cytosol | 1.3.1.0 | - | -
rxn05367_c0: 6-methyl-octanoyl-ACP:malonyl-[acyl-carrier-protein] C-acyltransferase (decarboxylating) | Malonyl-acyl-carrierprotein- + 6-methyl-octanoyl-ACP → CO2 + ACP + 8-methyl-3-oxo-decanoyl-ACP | cytosol | 2.3.1.0 | DESRU_RS08840 and DESRU_RS11150 and DESRU_RS11155 and DESRU_RS08815 | -
rxn05368_c0: 8-methyl-3-oxo-decanoyl-ACP:NADP+ oxidoreductase | NADPH + H+ + 8-methyl-3-oxo-decanoyl-ACP ⇌ NADP + 8-methyl-3-hydroxy-decanoyl-ACP | cytosol | 1.1.1.0 | DESRU_RS04905 and DESRU_RS04510 and DESRU_RS12245 and DESRU_RS08830 | -
rxn05369_c0: 8-methyl-3-hydroxy-decanoyl-ACP hydro-lyase | 8-methyl-3-hydroxy-decanoyl-ACP → H2O + 8-methyl-trans-dec-2-enoyl-ACP | cytosol | 4.2.1.0 | - | -
rxn05435_c0: 8-methyl-trans-dec-2-enoyl-ACP:NAD+ oxidoreductase (A-specific) | NADH + H+ + 8-methyl-trans-dec-2-enoyl-ACP → NAD + 8-methyl-decanoyl-ACP | cytosol | 1.3.1.0 | - | -
rxn05371_c0: 8-methyl-decanoyl-ACP:malonyl-[acyl-carrier-protein] C-acyltransferase (decarboxylating) | Malonyl-acyl-carrierprotein- + 8-methyl-decanoyl-ACP → CO2 + ACP + 10-methyl-3-oxo-dodecanoyl-ACP | cytosol | 2.3.1.0 | DESRU_RS08840 and DESRU_RS11150 and DESRU_RS11155 and DESRU_RS08815 | -
rxn05372_c0: 10-methyl-3-oxo-dodecanoyl-ACP:NADP+ oxidoreductase | NADPH + H+ + 10-methyl-3-oxo-dodecanoyl-ACP ⇌ NADP + 10-methyl-3-hydroxy-dodecanoyl-ACP | cytosol | 1.1.1.0 | DESRU_RS04905 and DESRU_RS04510 and DESRU_RS12245 and DESRU_RS08830 | -
rxn05373_c0: 10-methyl-3-hydroxy-dodecanoyl-ACP hydro-lyase | 10-methyl-3-hydroxy-dodecanoyl-ACP → H2O + 10-methyl-trans-dodec-2-enoyl-ACP | cytosol | 4.2.1.0 | - | -
rxn05436_c0: 10-methyl-trans-dodec-2-enoyl-ACP:NAD+ oxidoreductase (A-specific) | NADH + H+ + 10-methyl-trans-dodec-2-enoyl-ACP → NAD + 10-methyl-dodecanoyl-ACP | cytosol | 1.3.1.0 | - | -
rxn05375_c0: 10-methyl-dodecanoyl-ACP:malonyl-[acyl-carrier-protein] C-acyltransferase (decarboxylating) | Malonyl-acyl-carrierprotein- + 10-methyl-dodecanoyl-ACP → CO2 + ACP + 12-methyl-3-oxo-tetra-decanoyl-ACP | cytosol | 2.3.1.0 | DESRU_RS08840 and DESRU_RS11150 and DESRU_RS11155 and DESRU_RS08815 | -
rxn05376_c0: 12-methyl-3-oxo-tetra-decanoyl-ACP:NADP+ oxidoreductase | NADPH + H+ + 12-methyl-3-oxo-tetra-decanoyl-ACP ⇌ NADP + 12-methyl-3-hydroxy-tetra-decanoyl-ACP | cytosol | 1.1.1.0 | DESRU_RS04905 and DESRU_RS04510 and DESRU_RS12245 and DESRU_RS08830 | -
rxn05377_c0: 12-methyl-3-hydroxy-tetra-decanoyl-ACP hydro-lyase | 12-methyl-3-hydroxy-tetra-decanoyl-ACP → H2O + 12-methyl-trans-tetra-dec-2-enoyl-ACP | cytosol | 4.2.1.0 | - | -
rxn05437_c0: 12-methyl-trans-tetra-dec-2-enoyl-ACP:NAD+ oxidoreductase (A-specific) | NADH + H+ + 12-methyl-trans-tetra-dec-2-enoyl-ACP → NAD + 12-methyl-tetra-decanoyl-ACP | cytosol | 1.3.1.0 | - | -
rxn05379_c0: 12-methyl-tetra-decanoyl-ACP:malonyl-[acyl-carrier-protein] C-acyltransferase (decarboxylating) | Malonyl-acyl-carrierprotein- + 12-methyl-tetra-decanoyl-ACP → CO2 + ACP + 14-methyl-3-oxo-hexa-decanoyl-ACP | cytosol | 2.3.1.0 | DESRU_RS08840 and DESRU_RS11150 and DESRU_RS08815 and DESRU_RS11155 | -
rxn05380_c0: 14-methyl-3-oxo-hexa-decanoyl-ACP:NADP+ oxidoreductase | NADPH + H+ + 14-methyl-3-oxo-hexa-decanoyl-ACP ⇌ NADP + 14-methyl-3-hydroxy-hexa-decanoyl-ACP | cytosol | 1.1.1.0 | DESRU_RS04905 and DESRU_RS04510 and DESRU_RS12245 and DESRU_RS08830 | -
rxn05381_c0: 14-methyl-3-hydroxy-hexa-decanoyl-ACP hydro-lyase | 14-methyl-3-hydroxy-hexa-decanoyl-ACP → H2O + 14-methyl-trans-hexa-dec-2-enoyl-ACP | cytosol | 4.2.1.0 | - | -
rxn05438_c0: 14-methyl-trans-hexa-dec-2-enoyl-ACP:NAD+ oxidoreductase (A-specific) | NADH + H+ + 14-methyl-trans-hexa-dec-2-enoyl-ACP → NAD + 14-methyl-hexa-decanoyl-ACP | cytosol | 1.3.1.0 | - | -
rxn00973_c0: citrate hydroxymutase | Citrate ⇌ Isocitrate | cytosol | 4.2.1.3 | DESRU_RS06680 and DESRU_RS06685 | -
rxn13783_c0: DNA replication | → DNA replication | cytosol | - | DESRU_RS05740 and DESRU_RS06640 and DESRU_RS00950 and DESRU_RS09560 and DESRU_RS05955 and DESRU_RS09460 and DESRU_RS00010 and DESRU_RS06870 and DESRU_RS15035 and DESRU_RS05105 and DESRU_RS00040 and DESRU_RS19535 and DESRU_RS00505 and DESRU_RS06630 and DESRU_RS15030 and DESRU_RS11690 and DESRU_RS00030 and DESRU_RS00005 and DESRU_RS08850 and DESRU_RS00595 and DESRU_RS09365 | -
rxn12008_c0: rxn12008 | Isopentenyldiphosphate + all-trans-Heptaprenyl diphosphate → PPi + H+ + Farnesylfarnesylgeraniol | cytosol | 2.5.1.- | DESRU_RS07920 and DESRU_RS05355 | -
rxn12637_c0: aminopeptidase | H2O + gly-asp-L ⇌ Glycine + L-Aspartate | cytosol | 3.4.13.18 | (DESRU_RS17555 and DESRU_RS01675) or (DESRU_RS10760 and DESRU_RS15650) | -
rxn12846_c0: Gly-Phe aminopeptidase | H2O + Gly-Phe ⇌ Glycine + L-Phenylalanine | cytosol | 3.4.11.2 | (DESRU_RS17555 and DESRU_RS01675) or (DESRU_RS10760 and DESRU_RS15650) | -
rxn12641_c0: aminopeptidase | H2O + L-alanylglycine ⇌ Glycine + L-Alanine | cytosol | 3.4.13.18 | (DESRU_RS17555 and DESRU_RS01675) or (DESRU_RS10760 and DESRU_RS15650) | -
rxn12847_c0: Gly-Try aminopeptidase | H2O + Gly-Tyr ⇌ Glycine + L-Tyrosine | cytosol | 3.4.11.2 | (DESRU_RS17555 and DESRU_RS01675) or (DESRU_RS10760 and DESRU_RS15650) | -
rxn12646_c0: aminopeptidase | H2O + Gly-Gln ⇌ Glycine + L-Glutamine | cytosol | 3.4.13.18 | (DESRU_RS17555 and DESRU_RS01675) or (DESRU_RS10760 and DESRU_RS15650) | -
rxn12844_c0: Gly-Cys aminopeptidase | H2O + Gly-Cys ⇌ Glycine + L-Cysteine | cytosol | 3.4.11.2 | (DESRU_RS17555 and DESRU_RS01675) or (DESRU_RS10760 and DESRU_RS15650) | -
rxn12634_c0: methionyl aminopeptidase | H2O + gly-glu-L ⇌ L-Glutamate + Glycine | cytosol | - | (DESRU_RS17555 and DESRU_RS01675) or (DESRU_RS10760 and DESRU_RS15650) | -
rxn01210_c0: 10-Formyltetrahydrofolate:L-glutamate ligase (ADP-forming) | ATP + L-Glutamate + 10-Formyltetrahydrofolate → ADP + Phosphate + H+ + 10-Formyl-THF-L-glutamate | cytosol | 6.3.2.12, 6.3.2.17 | DESRU_RS05175 | -
rxn12640_c0: methionyl aminopeptidase | H2O + ala-L-glu-L ⇌ L-Glutamate + L-Alanine | cytosol | - | (DESRU_RS17555 and DESRU_RS01675) or (DESRU_RS10760 and DESRU_RS15650) | -
rxn02339_c0: 4-Hydroxy-L-glutamate:2-oxoglutarate aminotransferase | 2-Oxoglutarate + 4-Hydroxy-L-glutamate ⇌ L-Glutamate + 4-Hydroxy-2-oxoglutarate | cytosol | 2.6.1.23 | DESRU_RS02800 and DESRU_RS14965 and DESRU_RS18780 and DESRU_RS02885 and DESRU_RS11725 and DESRU_RS02000 and DESRU_RS09290 | -
rxn12644_c0: methionyl aminopeptidase | H2O + ala-L-Thr-L ⇌ L-Alanine + L-Threonine | cytosol | - | (DESRU_RS17555 and DESRU_RS01675) or (DESRU_RS10760 and DESRU_RS15650) | -
rxn12639_c0: aminopeptidase | H2O + Ala-Gln ⇌ L-Alanine + L-Glutamine | cytosol | 3.4.13.18 | (DESRU_RS17555 and DESRU_RS01675) or (DESRU_RS10760 and DESRU_RS15650) | -
rxn12633_c0: aminopeptidase | H2O + ala-L-asp-L ⇌ L-Alanine + L-Aspartate | cytosol | 3.4.13.18 | (DESRU_RS17555 and DESRU_RS01675) or (DESRU_RS10760 and DESRU_RS15650) | -
rxn12642_c0: aminopeptidase | H2O + Ala-His ⇌ L-Alanine + L-Histidine | cytosol | 3.4.13.18 | (DESRU_RS17555 and DESRU_RS01675) or (DESRU_RS10760 and DESRU_RS15650) | -
rxn12636_c0: methionyl aminopeptidase | H2O + H+ + met-L-ala-L ⇌ L-Alanine + L-Methionine | cytosol | - | (DESRU_RS17555 and DESRU_RS01675) or (DESRU_RS10760 and DESRU_RS15650) | -
rxn12635_c0: aminopeptidase | H2O + Gly-Met ⇌ Glycine + L-Methionine | cytosol | 3.4.13.18 | (DESRU_RS17555 and DESRU_RS01675) or (DESRU_RS10760 and DESRU_RS15650) | -
rxn12845_c0: Gly-Leu aminopeptidase | H2O + Gly-Leu ⇌ Glycine + L-Leucine | cytosol | 3.4.11.2 | (DESRU_RS17555 and DESRU_RS01675) or (DESRU_RS10760 and DESRU_RS15650) | -
rxn12645_c0: methionyl aminopeptidase | H2O + gly-asn-L ⇌ Glycine + L-Asparagine | cytosol | - | (DESRU_RS17555 and DESRU_RS01675) or (DESRU_RS10760 and DESRU_RS15650) | -
rxn05413_c0: 4-methyl-pentanoyl-ACP:malonyl-[acyl-carrier-protein] C-acyltransferase (decarboxylating) | Malonyl-acyl-carrierprotein- + 4-methyl-pentanoyl-ACP → CO2 + ACP + 6-methyl-3-oxo-heptanoyl-ACP | cytosol | 2.3.1.0 | DESRU_RS08840 and DESRU_RS11150 and DESRU_RS11155 and DESRU_RS08815 | -
rxn05414_c0: 6-methyl-3-oxo-heptanoyl-ACP:NADP+ oxidoreductase | NADPH + H+ + 6-methyl-3-oxo-heptanoyl-ACP ⇌ NADP + 6-methyl-3-hydroxy-heptanoyl-ACP | cytosol | 1.1.1.0 | DESRU_RS04905 and DESRU_RS04510 and DESRU_RS12245 and DESRU_RS08830 | -
rxn10060_c0: NAD kinase (dTTP) | NAD + TTP ⇌ NADP + H+ + dTDP | cytosol | 2.7.1.23 | DESRU_RS15495 | -
rxn10307_c0: palmitoyl-lipoteichoic acid synthesis (n=24), linked, N-acetylglucosamine substituted | 24 UDP-N-acetylglucosamine + Palmitoyllipoteichoic acid (n=24), linked, unsubstituted ⇌ 24 UDP + Palmitoyllipoteichoic acid (n=24), linked, N-acetyl-D-glucosamine | cytosol | 2.7.8.- | DESRU_RS18375 and DESRU_RS10345 | -
rxn12638_c0: methionyl aminopeptidase | H2O + gly-pro-L → Glycine + L-Proline | cytosol | - | (DESRU_RS17555 and DESRU_RS01675) or (DESRU_RS10760 and DESRU_RS15650) | -
rxn05248_c0: FACOAL150(anteiso) | ATP + CoA + fa4 → PPi + AMP + fa4coa | cytosol | 6.2.1.3 | DESRU_RS02840 and DESRU_RS05395 | -
rxn05417_c0: 6-methyl-heptanoyl-ACP:malonyl-[acyl-carrier-protein] C-acyltransferase (decarboxylating) | Malonyl-acyl-carrierprotein- + 6-methyl-heptanoyl-ACP → CO2 + ACP + 8-methyl-3-oxo-nonanoyl-ACP | cytosol | 2.3.1.0 | DESRU_RS08840 and DESRU_RS11150 and DESRU_RS08815 and DESRU_RS11155 | -
rxn05418_c0: 8-methyl-3-oxo-nonanoyl-ACP:NADP+ oxidoreductase | NADPH + H+ + 8-methyl-3-oxo-nonanoyl-ACP ⇌ NADP + 8-methyl-3-hydroxy-nonanoyl-ACP | cytosol | 1.1.1.0 | DESRU_RS04905 and DESRU_RS04510 and DESRU_RS12245 and DESRU_RS08830 | -
rxn10314_c0: anteisopentadecanoyl-lipoteichoic acid synthesis (n=24), linked, N-acetylglucosamine substituted | 24 UDP-N-acetylglucosamine + Anteisopentadecanoyllipoteichoic acid (n=24), linked, unsubstituted ⇌ 24 UDP + Anteisopentadecanoyllipoteichoic acid (n=24), linked, N-acetyl-D-glucosamine | cytosol | 2.7.8.- | DESRU_RS18375 and DESRU_RS10345 | -
rxn05229_c0: NCAIR synthetase and NCAIR mutase | ATP + H2CO3 + AIR → ADP + Phosphate + H+ + 5'-Phosphoribosyl-4-carboxy-5-aminoimidazole | cytosol | - | DESRU_RS06520 | -
rxn09997_c0: 4-amino-5-hydroxymethyl-2-methylpyrimidine synthetase | H2O + AIR ⇌ 0.5 O2 + Phosphate + H+ + Glycolaldehyde + Toxopyrimidine | cytosol | - | DESRU_RS00700 | -
rxn06673_c0: Acetyl-CoA:carbon-dioxide ligase (ADP-forming) | Acetyl-CoA + Carboxybiotin-carboxyl-carrier protein → Malonyl-CoA + Holo-[carboxylase] | cytosol | 6.4.1.2 | DESRU_RS06890 and DESRU_RS06895 | -
rxn09562_c0: guanylate kinase (GMP:dATP) | H+ + dATP + GMP ⇌ GDP + dADP | cytosol | - | DESRU_RS11705 | -
rxn13784_c0: RNA transcription | → RNA transcription | cytosol | - | DESRU_RS06805 and DESRU_RS16000 and DESRU_RS08845 and DESRU_RS01710 and DESRU_RS19635 and DESRU_RS01530 and DESRU_RS01535 and DESRU_RS05960 and DESRU_RS09180 and DESRU_RS09640 | -
rxn05735_c0: aldehyde dehydrogenase (aminoacetaldehyde, NAD) | H2O + NAD + Aminoacetaldehyde → NADH + Glycine + 2 H+ | cytosol | - | DESRU_RS19295 and DESRU_RS00445 | -
rxn12643_c0: aminopeptidase | H2O + Ala-Leu → L-Alanine + L-Leucine | cytosol | 3.4.13.18 | (DESRU_RS17555 and DESRU_RS01675) or (DESRU_RS10760 and DESRU_RS15650) | -
rxn05251_c0: FACOAL170(anteiso) | ATP + CoA + fa12 → PPi + AMP + fa12coa | cytosol | 6.2.1.3 | DESRU_RS02840 and DESRU_RS05395 | -
rxn13782_c0: Protein biosynthesis | → Protein biosynthesis | cytosol | - | DESRU_RS15970 and DESRU_RS01615 and DESRU_RS09490 and DESRU_RS05745 and DESRU_RS12555 and DESRU_RS08795 and DESRU_RS12515 and DESRU_RS00635 and DESRU_RS01545 and DESRU_RS01300 and DESRU_RS01610 and DESRU_RS12285 and DESRU_RS01420 and DESRU_RS01650 and DESRU_RS01630 and DESRU_RS01690 and DESRU_RS05820 and DESRU_RS06660 and DESRU_RS01765 and DESRU_RS06665 and DESRU_RS01640 and DESRU_RS00115 and DESRU_RS01595 and DESRU_RS01645 and DESRU_RS01570 and DESRU_RS09185 and DESRU_RS01575 and DESRU_RS05900 and DESRU_RS09160 and DESRU_RS01430 and DESRU_RS01495 and DESRU_RS01695 and DESRU_RS19540 and DESRU_RS11680 and DESRU_RS05265 and DESRU_RS05905 and DESRU_RS01705 and DESRU_RS01590 and DESRU_RS01550 and DESRU_RS15040 and DESRU_RS01520 and DESRU_RS01525 and DESRU_RS01655 and DESRU_RS19530 and DESRU_RS05400 and DESRU_RS01515 and DESRU_RS06670 and DESRU_RS01770 and DESRU_RS01660 and DESRU_RS18675 and DESRU_RS01565 and DESRU_RS08710 and DESRU_RS16045 and DESRU_RS01600 and DESRU_RS19520 and DESRU_RS12545 and DESRU_RS01700 and DESRU_RS09690 and DESRU_RS05270 and DESRU_RS12540 and DESRU_RS01585 and DESRU_RS01625 and DESRU_RS01580 and DESRU_RS07240 and DESRU_RS16050 and DESRU_RS18740 and DESRU_RS01715 and DESRU_RS16565 and DESRU_RS01620 and DESRU_RS01010 and DESRU_RS01605 and DESRU_RS01635 and DESRU_RS05165 and DESRU_RS12520 and DESRU_RS01665 and DESRU_RS14175 and DESRU_RS07580 | -
rxn05429_c0: 12-methyl-tridecanoyl-ACP:malonyl-[acyl-carrier-protein] C-acyltransferase (decarboxylating) | Malonyl-acyl-carrierprotein- + 12-methyl-tridecanoyl-ACP → CO2 + ACP + 14-methyl-3-oxo-pentadecanoyl-ACP | cytosol | 2.3.1.0 | DESRU_RS08840 and DESRU_RS11150 and DESRU_RS08815 and DESRU_RS11155 | -
rxn05430_c0: 14-methyl-3-oxo-pentadecanoyl-ACP:NADP+ oxidoreductase | NADPH + H+ + 14-methyl-3-oxo-pentadecanoyl-ACP ⇌ NADP + 14-methyl-3-hydroxy-pentadecanoyl-ACP | cytosol | 1.1.1.0 | DESRU_RS04905 and DESRU_RS04510 and DESRU_RS12245 and DESRU_RS08830 | -
rxn00547_c0: ATP:D-fructose 6-phosphotransferase | ATP + D-Fructose ⇌ ADP + H+ + D-fructose-6-phosphate | cytosol | 2.7.1.1, 2.7.1.4 | DESRU_RS15825 and DESRU_RS19225 | -
rxn00558_c0: D-glucose-6-phosphate aldose-ketose-isomerase | D-glucose-6-phosphate ⇌ D-fructose-6-phosphate | cytosol | 5.3.1.9 | DESRU_RS03705 | -
rxn02187_c0: 2-Acetolactate methylmutase | ALCTT ⇌ 2-Oxo-3-hydroxyisovalerate | cytosol | 5.4.99.3 | DESRU_RS01870 | -
rxn05460_c0: 3-Oxooctodecanoyl-ACP:malonyl-[acyl-carrier-protein] C-acyltransferase (decarboxylating) | hexadecanoyl-acp + Malonyl-acyl-carrierprotein- → CO2 + ACP + 3-Oxooctodecanoyl-ACP | cytosol | 2.3.1.0 | DESRU_RS08840 and DESRU_RS11150 and DESRU_RS11155 and DESRU_RS08815 | -
rxn05461_c0: 3-Hydroxyoctodecanoyl-ACP:NADP+ oxidoreductase | NADPH + H+ + 3-Oxooctodecanoyl-ACP ⇌ NADP + 3-Hydroxyoctodecanoyl-ACP | cytosol | 1.1.1.0 | DESRU_RS04905 and DESRU_RS04510 and DESRU_RS12245 and DESRU_RS08830 | -
rxn10313_c0: isopentadecanoyl-lipoteichoic acid synthesis (n=24), linked, N-acetylglucosamine substituted | 24 UDP-N-acetylglucosamine + Isopentadecanoyllipoteichoic acid (n=24), linked, unsubstituted ⇌ 24 UDP + Isopentadecanoyllipoteichoic acid (n=24), linked, N-acetyl-D-glucosamine | cytosol | 2.7.8.- | DESRU_RS18375 and DESRU_RS10345 | -
rxn04132_c0: rxn04132 | H2O + 5-Hydroxyisourate → CO2 + H+ + (R)-Allantoin | cytosol | - | - | -
rxn05247_c0: FACOAL140(ISO) | ATP + CoA + fa1 → PPi + AMP + fa1coa | cytosol | 6.2.1.3 | DESRU_RS02840 and DESRU_RS05395 | -
rxn00743_c0: Glycerone phosphate phosphohydrolase (alkaline optimum) | H2O + Glycerone-phosphate → Phosphate + Glycerone | cytosol | 3.1.3.1, 3.1.3.2 | DESRU_RS02210 | -
rxn10202_c0: glycerol-3-phosphate: acyl-coa acyltransferase (16:0) | H+ + Glycerol-3-phosphate + Palmitoyl-CoA → CoA + 1-hexadecanoyl-sn-glycerol 3-phosphate | cytosol | 2.3.1.15 | DESRU_RS14850 and DESRU_RS08810 | -
rxn10211_c0: palmitoyl-1-acylglycerol-3-phosphate O-acyltransferase | Palmitoyl-CoA + 1-hexadecanoyl-sn-glycerol 3-phosphate → CoA + 1,2-dihexadecanoyl-sn-glycerol 3-phosphate | cytosol | 2.3.1.51 | DESRU_RS14940 | -
rxn05252_c0: FACOAL170(ISO) | ATP + CoA + fa11 → PPi + AMP + fa11coa | cytosol | 6.2.1.3 | DESRU_RS02840 and DESRU_RS05395 | -
rxn05249_c0: FACOAL150(ISO) | ATP + CoA + fa3 → PPi + AMP + fa3coa | cytosol | 6.2.1.3 | DESRU_RS02840 and DESRU_RS05395 | -
rxn01241_c0: Dihydrolipoamide:NAD+ oxidoreductase | NAD + Dihydrolipoamide ⇌ NADH + H+ + Lipoamide | cytosol | 1.8.1.4 | DESRU_RS12610 and DESRU_RS08480 and DESRU_RS17140 | -
rxn10315_c0: isohexadecanoyl-lipoteichoic acid synthesis (n=24), linked, N-acetylglucosamine substituted | 24 UDP-N-acetylglucosamine + Isohexadecanoyllipoteichoic acid (n=24), linked, unsubstituted ⇌ 24 UDP + Isohexadecanoyllipoteichoic acid (n=24), linked, N-acetyl-D-glucosamine | cytosol | 2.7.8.- | DESRU_RS18375 and DESRU_RS10345 | -
rxn05740_c0: 1,4-alpha-glucan-branching enzyme | Phosphate + Glycogen ⇌ Glucose-1-phosphate + glycogen(n-1) | cytosol | - | DESRU_RS13425 and DESRU_RS17515 | -
rxn04133_c0: rxn04133 | H2O + 5-Hydroxyisourate → CO2 + H+ + Allantoin | cytosol | - | - | -
rxn11937_c0: Nitrogen:(NAD) oxidoreductase (N2O-forming) | NADH + H+ + Nitrous oxide → H2O + NAD + N2 | cytosol | 1.7.99.6 | DESRU_RS07775 | -
rxn05421_c0: 8-methyl-nonanoyl-ACP:malonyl-[acyl-carrier-protein] C-acyltransferase (decarboxylating) | Malonyl-acyl-carrierprotein- + 8-methyl-nonanoyl-ACP → CO2 + ACP + 10-methyl-3-oxo-undecanoyl-ACP | cytosol | 2.3.1.0 | DESRU_RS08840 and DESRU_RS11150 and DESRU_RS08815 and DESRU_RS11155 | -
rxn05422_c0: 10-methyl-3-oxo-undecanoyl-ACP:NADP+ oxidoreductase | NADPH + H+ + 10-methyl-3-oxo-undecanoyl-ACP ⇌ NADP + 10-methyl-3-hydroxy-undecanoyl-ACP | cytosol | 1.1.1.0 | DESRU_RS04905 and DESRU_RS04510 and DESRU_RS12245 and DESRU_RS08830 | -
rxn10308_c0: myristoyl-lipoteichoic acid synthesis (n=24), linked, N-acetylglucosamine substituted | 24 UDP-N-acetylglucosamine + Myristoyllipoteichoic acid (n=24), linked, unsubstituted ⇌ 24 UDP + Myristoyllipoteichoic acid (n=24), linked, N-acetyl-D-glucosamine | cytosol | 2.7.8.- | DESRU_RS18375 and DESRU_RS10345 | -
rxn06526_c0: protein-dithiol:NADP+ oxidoreductase | NADP + Protein dithiol ⇌ NADPH + H+ + Protein disulfide | cytosol | 1.8.1.8 | DESRU_RS14275 | -
rxn10312_c0: isotetradecanoyl-lipoteichoic acid synthesis (n=24), linked, N-acetylglucosamine substituted | 24 UDP-N-acetylglucosamine + Isotetradecanoyllipoteichoic acid (n=24), linked, unsubstituted ⇌ 24 UDP + Isotetradecanoyllipoteichoic acid (n=24), linked, N-acetyl-D-glucosamine | cytosol | 2.7.8.- | DESRU_RS18375 and DESRU_RS10345 | -
rxn05425_c0: 10-methyl-undecanoyl-ACP:malonyl-[acyl-carrier-protein] C-acyltransferase (decarboxylating) | Malonyl-acyl-carrierprotein- + 10-methyl-undecanoyl-ACP → CO2 + ACP + 12-methyl-3-oxo-tridecanoyl-ACP | cytosol | 2.3.1.0 | DESRU_RS08840 and DESRU_RS11150 and DESRU_RS08815 and DESRU_RS11155 | -
rxn05426_c0: 12-methyl-3-oxo-tridecanoyl-ACP:NADP+ oxidoreductase | NADPH + H+ + 12-methyl-3-oxo-tridecanoyl-ACP ⇌ NADP + 12-methyl-3-hydroxy-tridecanoyl-ACP | cytosol | 1.1.1.0 | DESRU_RS04905 and DESRU_RS04510 and DESRU_RS12245 and DESRU_RS08830 | -
rxn10284_c0: anteisoheptadecanoyl-UDP-glucosyltransferase (monoglucosyl) | UDP-glucose + 1,2-Dianteisoheptadecanoyl-sn-glycerol → UDP + Monoglucosyl-1,2 dianteisoheptadecanoylglycerol | cytosol | - | - | -
rxn10275_c0: anteisoheptadecanoyl-UDP-glucosyltransferase (diglucosyl) | UDP-glucose + Monoglucosyl-1,2 dianteisoheptadecanoylglycerol → UDP + Diglucosyl-1,2 dianteisoheptadecanoylglycerol | cytosol | - | - | -
rxn10293_c0: anteisoheptadecanoyl-lipoteichoic acid synthesis (n=24), linked, unsubstituted | 24 CDPglycerol + Diglucosyl-1,2 dianteisoheptadecanoylglycerol → 24 CMP + 24 H+ + Anteisoheptadecanoyllipoteichoic acid (n=24), linked, unsubstituted | cytosol | 2.7.8.12 | - | -
rxn10311_c0: anteisoheptadecanoyl-lipoteichoic acid synthesis (n=24), linked, N-acetylglucosamine substituted | 24 UDP-N-acetylglucosamine + Anteisoheptadecanoyllipoteichoic acid (n=24), linked, unsubstituted ⇌ 24 UDP + Anteisoheptadecanoyllipoteichoic acid (n=24), linked, N-acetyl-D-glucosamine | cytosol | 2.7.8.- | DESRU_RS18375 and DESRU_RS10345 | -
rxn10302_c0: anteisoheptadecanoyl-lipoteichoic acid synthesis (n=24), linked, glucose substituted | 24 UDP-glucose + Anteisoheptadecanoyllipoteichoic acid (n=24), linked, unsubstituted → 24 UDP + Anteisoheptadecanoyllipoteichoic acid (n=24), linked, glucose substituted | cytosol | 2.4.1.52 | - | -
rxn10320_c0: anteisoheptadecanoyl-lipoteichoic acid synthesis (n=24), unlinked, D-alanine substituted | 24 ATP + 24 D-Alanine + Anteisoheptadecanoyllipoteichoic acid (n=24), linked, unsubstituted → 24 PPi + 24 AMP + 48 H+ + Anteisoheptadecanoyllipoteichoic acid (n=24), linked, D-alanine substituted | cytosol | - | - | -
rxn10197_c0: TECA4S | H2O + 30 UDP-glucose + 30 UDP-N-acetyl-D-galactosamine → 30 UDP + 30 H+ + 30 UMP + tcam | cytosol | - | - | -
rxn10283_c0: isoheptadecanoyl-UDP-glucosyltransferase (monoglucosyl) | UDP-glucose + 1,2-Diisoheptadecanoyl-sn-glycerol → UDP + Monoglucosyl-1,2 diisoheptadecanoylglycerol | cytosol | - | - | -
rxn10274_c0: isoheptadecanoyl-UDP-glucosyltransferase (diglucosyl) | UDP-glucose + Monoglucosyl-1,2 diisoheptadecanoylglycerol → UDP + Diglucosyl-1,2 diisoheptadecanoylglycerol | cytosol | - | - | -
rxn10292_c0: isoheptadecanoyl-lipoteichoic acid synthesis (n=24), linked, unsubstituted | 24 CDPglycerol + Diglucosyl-1,2 diisoheptadecanoylglycerol → 24 CMP + 24 H+ + Isoheptadecanoyllipoteichoic acid (n=24), linked, unsubstituted | cytosol | 2.7.8.12 | - | -
rxn10310_c0: isoheptadecanoyl-lipoteichoic acid synthesis (n=24), linked, N-acetylglucosamine substituted | 24 UDP-N-acetylglucosamine + Isoheptadecanoyllipoteichoic acid (n=24), linked, unsubstituted ⇌ 24 UDP + Isoheptadecanoyllipoteichoic acid (n=24), linked, N-acetyl-D-glucosamine | cytosol | 2.7.8.- | DESRU_RS18375 and DESRU_RS10345 | -
rxn10301_c0: isoheptadecanoyl-lipoteichoic acid synthesis (n=24), linked, glucose substituted | 24 UDP-glucose + Isoheptadecanoyllipoteichoic acid (n=24), linked, unsubstituted → 24 UDP + Isoheptadecanoyllipoteichoic acid (n=24), linked, glucose substituted | cytosol | 2.4.1.52 | - | -
rxn10319_c0: isoheptadecanoyl-lipoteichoic acid synthesis (n=24), unlinked, D-alanine substituted | 24 ATP + 24 D-Alanine + Isoheptadecanoyllipoteichoic acid (n=24), linked, unsubstituted → 24 PPi + 24 AMP + 48 H+ + Isoheptadecanoyllipoteichoic acid (n=24), linked, D-alanine substituted | cytosol | - | - | -
rxn04675_c0: menaquinone biosynthesis protein-related | 2-Oxoglutarate + H+ + Isochorismate → CO2 + Pyruvate + SHCHC | cytosol | 2.5.1.64, 4.1.1.71, 4.1.3.- | - | -
rxn02185_c0: 2-Acetolactate pyruvate-lyase (carboxylating) | TPP + ALCTT ⇌ Pyruvate + 2-Hydroxyethyl-ThPP | cytosol | 2.2.1.6 | DESRU_RS03735 and DESRU_RS01860 and DESRU_RS01875 and DESRU_RS01865 | -
rxn03194_c0: (S)-2-Aceto-2-hydroxybutanoate pyruvate-lyase (carboxylating) | 2-Oxobutyrate + 2-Hydroxyethyl-ThPP ⇌ TPP + 2-Aceto-2-hydroxybutanoate | cytosol | 2.2.1.6 | DESRU_RS03735 and DESRU_RS01875 and DESRU_RS01860 and DESRU_RS01865 | -
rxn10282_c0: stearoyl-UDP-glucosyltransferase (monoglucosyl) | UDP-glucose + 1,2-Diacyl-sn-glycerol dioctadecanoyl → UDP + Monoglucosyl-1,2 distearoylglycerol | cytosol | - | - | -
rxn10273_c0: stearoyl-UDP-glucosyltransferase (diglucosyl) | UDP-glucose + Monoglucosyl-1,2 distearoylglycerol → UDP + Diglucosyl-1,2 distearoylglycerol | cytosol | - | - | -
rxn10291_c0: stearoyl-lipoteichoic acid synthesis (n=24), linked, unsubstituted | 24 CDPglycerol + Diglucosyl-1,2 distearoylglycerol → 24 CMP + 24 H+ + Stearoyllipoteichoic acid (n=24), linked, unsubstituted | cytosol | 2.7.8.12 | - | -
rxn10309_c0: stearoyl-lipoteichoic acid synthesis (n=24), linked, N-acetylglucosamine substituted | 24 UDP-N-acetylglucosamine + Stearoyllipoteichoic acid (n=24), linked, unsubstituted ⇌ 24 UDP + Stearoyllipoteichoic acid (n=24), linked, N-acetyl-D-glucosamine | cytosol | 2.7.8.- | DESRU_RS18375 and DESRU_RS10345 | -
rxn10318_c0: stearoyl-lipoteichoic acid synthesis (n=24), unlinked, D-alanine substituted | 24 ATP + 24 D-Alanine + Stearoyllipoteichoic acid (n=24), linked, unsubstituted → 24 PPi + 24 AMP + 48 H+ + Stearoyllipoteichoic acid (n=24), linked, D-alanine substituted | cytosol | - | - | -
rxn10300_c0: stearoyl-lipoteichoic acid synthesis (n=24), linked, glucose substituted | 24 UDP-glucose + Stearoyllipoteichoic acid (n=24), linked, unsubstituted → 24 UDP + Stearoyllipoteichoic acid (n=24), linked, glucose substituted | cytosol | 2.4.1.52 | - | -
rxn12225_c0: 2-octaprenylphenol hydroxylase | O2 + 2 2-Octaprenylphenol → 2 2-Octaprenyl-6-hydroxyphenol | cytosol | - | - | -
rxn00125_c0: S-Adenosyl-L-methionine hydrolase | H+ + 5-Methylthioadenosine + L-Homoserine → H2O + S-Adenosyl-L-methionine | cytosol | 3.3.1.2 | - | -
rxn11944_c0: Methyltransferase | S-Adenosyl-L-methionine + Tetrahydropteroyltri-L-glutamate → S-Adenosyl-homocysteine + H+ + 5-Methyltetrahydropteroyltri-L-glutamate | cytosol | 2.1.1.- | DESRU_RS04505 | -
rxn10192_c0: CDP-glycerol:poly(glycerophosphate) glycerophosphotransferase | 45 CDPglycerol + N-Acetyl-beta-D-mannosaminyl-1,4-N-acetyl-D- glucosaminyldiphosphoundecaprenol → 45 CMP + 45 H+ + Prenol-45n teichoic acid | cytosol | 2.7.8.12 | - | -
rxn10193_c0: Poly(glycerol-phosphate) alpha-glucosyltransferase | 45 UDP-glucose + Prenol-45n teichoic acid → 45 UDP + Prenol-45n teichoic acid-glucose substituted | cytosol | 2.4.1.52 | - | -
rxn10191_c0: D-alanine-poly(phosphoribitol) ligase | 45 ATP + 45 D-Alanine + Prenol-45n teichoic acid → 45 PPi + 45 AMP + 90 H+ + Prenol-45n teichoic acid-alanine substituted | cytosol | 6.1.1.13 | - | -
rxn12224_c0: 2-octaprenyl-6-methoxyphenol hydroxylase | O2 + 2-Octaprenyl-6-methoxyphenol → H2O + 2-Octaprenyl-6-methoxy-1,4-benzoquinone | cytosol | - | - | -
rxn00137_c0: Adenosine 3',5'-bisphosphate 3'-phosphohydrolase | H2O + Adenosine 3-5-bisphosphate → Phosphate + AMP | cytosol | 3.1.3.7 | - | -
rxn07438_c0: peptide-methionine:thioredoxin-disulfide S-oxidoreductase | H2O + trdox + Peptide-L-methionine ⇌ trdrd + Peptide-L-methionine (R)-S-oxide | cytosol | 1.8.4.12 | DESRU_RS19180 | -
rxn09296_c0: hydrogen peroxide reductase (thioredoxin) | H2O2 + trdrd → 2 H2O + trdox | cytosol | 1.11.1.- | DESRU_RS15895 and DESRU_RS16020 | -